One subsystem of modelPP_EST (edkerk/pcSecYeastSpecies), a genome-scale metabolic model of Komagataella phaffii GS115: 6212 reactions and 186 genes (part 27 of 29).
The model file names no subsystems; reactions are grouped by the subsystem or pathway that their identifiers have in BiGG, VMH, KEGG or MetaCyc, so a group may be only a fragment of its pathway.

5518. PAS_chr3_0370_M8_COPII_common_ERGLA_Ypt1p_Uso1p_bug1p_Bet3p_Bet5p_Trs20p_Trs23p_Trs31p_Trs33p COPII fusion
   H2O [cytoplasm] + GTP [cytoplasm] + PAS_chr3_0370_M8_COP_coated [cytoplasm] → H+ [cytoplasm] + Phosphate [cytoplasm] + GDP [cytoplasm] + PAS_chr3_0370_M8 [Golgi]

5519. PAS chr3 0370 M8 GNG G4 mature transportFromGolgiToOthercompartment
   PAS_chr3_0370_M8_GNG_G4_mature [Golgi] → PAS_chr3_0370_folding [Golgi membrane]

5520. PAS_chr3_0475_Post_translation_PSTA_sec_BIP_NEFS_complex
   12 H2O [cytoplasm] + 12 ATP [cytoplasm] + PAS_chr3_0475_translocate_3 [cytoplasm] → 12 H+ [cytoplasm] + 12 Phosphate [cytoplasm] + 12 ADP [cytoplasm] + PAS_chr3_0475 [endoplasmic reticulum]

5521. PAS_chr3_0475_Signal peptidase
   H2O [cytoplasm] + PAS_chr3_0475_translocate_3 [cytoplasm] → PAS_chr3_0475 [endoplasmic reticulum] + PAS_chr3_0475_sp [endoplasmic reticulum]

5522. PAS_chr3_0475_export sp to cytosol
   PAS_chr3_0475_sp [endoplasmic reticulum] → PAS_chr3_0475_sp [cytoplasm]

5523. PAS chr3 0475 M9 ERADM sec Sbh1p Sss1p Ssh1p Cdc48p Ubx2p Ufd1p Npl4p complex
   8 Ubiquitin_for_Transfer [cytoplasm] + PAS_chr3_0475_M9_misf_G5 [endoplasmic reticulum] → 8 Ubiquitin [cytoplasm] + PAS_chr3_0475_M9_misf_G6 [cytoplasm]

5524. PAS chr3 0475 M9 ERAD sec Dsk2p Rad23p Png1p Uba1p complex
   PAS_chr3_0475_M9_misf_G6 [cytoplasm] → 2 N-Acetyl-D-glucosamine 1-phosphate [cytoplasm] + 7 D-Mannose [endoplasmic reticulum] + PAS_chr3_0475_misfolding [cytoplasm]

5525. PAS_chr3_0475_M8_COPII_common_ERGLA_Sec12p_Sar1p_Sec23p_Sec24p_Erv29p COPII formation
   PAS_chr3_0475_M8_COP_coated [endoplasmic reticulum] → PAS_chr3_0475_M8_COP_coated [cytoplasm]

5526. PAS_chr3_0475_M8_COPII_common_ERGLA_Ypt1p_Uso1p_bug1p_Bet3p_Bet5p_Trs20p_Trs23p_Trs31p_Trs33p COPII fusion
   H2O [cytoplasm] + GTP [cytoplasm] + PAS_chr3_0475_M8_COP_coated [cytoplasm] → H+ [cytoplasm] + Phosphate [cytoplasm] + GDP [cytoplasm] + PAS_chr3_0475_M8 [Golgi]

5527. PAS chr3 0475 M8 GNG G4 mature GLER COPI formation Arf1p Gea2p Rer1p Erd2p Cop1p Sec26p Sec27p Sec21p Ret2p Sec28p Ret3p
   2 H2O [cytoplasm] + 2 GTP [cytoplasm] + PAS_chr3_0475_M8_GNG_G4_mature [Golgi] → 2 H+ [cytoplasm] + 2 Phosphate [cytoplasm] + 2 GDP [cytoplasm] + PAS_chr3_0475_M8_GNG_G4_mature_COPI_G1 [cytoplasm]

5528. PAS chr3 0475 M8 GNG G4 mature GLER COPI uncoating and fission Rer1p Ret2p Cop1p Sec27p Sec21p Bet1p
   PAS_chr3_0475_M8_GNG_G4_mature_COPI_G1 [cytoplasm] → PAS_chr3_0475_mature [endoplasmic reticulum]

5529. PAS_chr3_0475_M8_GNG_G4_mature_GLER3_final demand
   PAS_chr3_0475_mature [endoplasmic reticulum] → PAS_chr3_0475_folding [endoplasmic reticulum membrane]

5530. PAS_chr3_0483_Post_translation_PSTA_sec_BIP_NEFS_complex
   12 H2O [cytoplasm] + 12 ATP [cytoplasm] + PAS_chr3_0483_translocate_3 [cytoplasm] → 12 H+ [cytoplasm] + 12 Phosphate [cytoplasm] + 12 ADP [cytoplasm] + PAS_chr3_0483 [endoplasmic reticulum]

5531. PAS_chr3_0483_Signal peptidase
   H2O [cytoplasm] + PAS_chr3_0483_translocate_3 [cytoplasm] → PAS_chr3_0483 [endoplasmic reticulum] + PAS_chr3_0483_sp [endoplasmic reticulum]

5532. PAS_chr3_0483_export sp to cytosol
   PAS_chr3_0483_sp [endoplasmic reticulum] → PAS_chr3_0483_sp [cytoplasm]

5533. PAS chr3 0483 M9 ERADM sec Sbh1p Sss1p Ssh1p Cdc48p Ubx2p Ufd1p Npl4p complex
   8 Ubiquitin_for_Transfer [cytoplasm] + PAS_chr3_0483_M9_misf_G5 [endoplasmic reticulum] → 8 Ubiquitin [cytoplasm] + PAS_chr3_0483_M9_misf_G6 [cytoplasm]

5534. PAS chr3 0483 M9 ERAD sec Dsk2p Rad23p Png1p Uba1p complex
   PAS_chr3_0483_M9_misf_G6 [cytoplasm] → 2 N-Acetyl-D-glucosamine 1-phosphate [cytoplasm] + 7 D-Mannose [endoplasmic reticulum] + PAS_chr3_0483_misfolding [cytoplasm]

5535. PAS_chr3_0483_M8_COPII_common_ERGLA_Sec12p_Sar1p_Sec23p_Sec24p_Erv29p COPII formation
   PAS_chr3_0483_M8_COP_coated [endoplasmic reticulum] → PAS_chr3_0483_M8_COP_coated [cytoplasm]

5536. PAS_chr3_0483_M8_COPII_common_ERGLA_Ypt1p_Uso1p_bug1p_Bet3p_Bet5p_Trs20p_Trs23p_Trs31p_Trs33p COPII fusion
   H2O [cytoplasm] + GTP [cytoplasm] + PAS_chr3_0483_M8_COP_coated [cytoplasm] → H+ [cytoplasm] + Phosphate [cytoplasm] + GDP [cytoplasm] + PAS_chr3_0483_M8 [Golgi]

5537. PAS chr3 0483 M8 GNG G4 mature GLER COPI formation Arf1p Gea2p Rer1p Erd2p Cop1p Sec26p Sec27p Sec21p Ret2p Sec28p Ret3p
   2 H2O [cytoplasm] + 2 GTP [cytoplasm] + PAS_chr3_0483_M8_GNG_G4_mature [Golgi] → 2 H+ [cytoplasm] + 2 Phosphate [cytoplasm] + 2 GDP [cytoplasm] + PAS_chr3_0483_M8_GNG_G4_mature_COPI_G1 [cytoplasm]

5538. PAS chr3 0483 M8 GNG G4 mature GLER COPI uncoating and fission Rer1p Ret2p Cop1p Sec27p Sec21p Bet1p
   PAS_chr3_0483_M8_GNG_G4_mature_COPI_G1 [cytoplasm] → PAS_chr3_0483_mature [endoplasmic reticulum]

5539. PAS_chr3_0483_M8_GNG_G4_mature_GLER3_final demand
   PAS_chr3_0483_mature [endoplasmic reticulum] → PAS_chr3_0483_folding [endoplasmic reticulum membrane]

5540. PAS_chr3_0515_Post_translation_PSTA_sec_BIP_NEFS_complex
   12 H2O [cytoplasm] + 12 ATP [cytoplasm] + PAS_chr3_0515_translocate_3 [cytoplasm] → 12 H+ [cytoplasm] + 12 Phosphate [cytoplasm] + 12 ADP [cytoplasm] + PAS_chr3_0515 [endoplasmic reticulum]

5541. PAS_chr3_0515_Signal peptidase
   H2O [cytoplasm] + PAS_chr3_0515_translocate_3 [cytoplasm] → PAS_chr3_0515 [endoplasmic reticulum] + PAS_chr3_0515_sp [endoplasmic reticulum]

5542. PAS_chr3_0515_export sp to cytosol
   PAS_chr3_0515_sp [endoplasmic reticulum] → PAS_chr3_0515_sp [cytoplasm]

5543. PAS chr3 0515 M9 ERADM sec Sbh1p Sss1p Ssh1p Cdc48p Ubx2p Ufd1p Npl4p complex
   8 Ubiquitin_for_Transfer [cytoplasm] + PAS_chr3_0515_M9_misf_G5 [endoplasmic reticulum] → 8 Ubiquitin [cytoplasm] + PAS_chr3_0515_M9_misf_G6 [cytoplasm]

5544. PAS chr3 0515 M9 ERAD sec Dsk2p Rad23p Png1p Uba1p complex
   PAS_chr3_0515_M9_misf_G6 [cytoplasm] → 2 N-Acetyl-D-glucosamine 1-phosphate [cytoplasm] + 7 D-Mannose [endoplasmic reticulum] + PAS_chr3_0515_misfolding [cytoplasm]

5545. PAS_chr3_0515_M8_COPII_common_ERGLA_Sec12p_Sar1p_Sec23p_Sec24p_Erv29p COPII formation
   PAS_chr3_0515_M8_COP_coated [endoplasmic reticulum] → PAS_chr3_0515_M8_COP_coated [cytoplasm]

5546. PAS_chr3_0515_M8_COPII_common_ERGLA_Ypt1p_Uso1p_bug1p_Bet3p_Bet5p_Trs20p_Trs23p_Trs31p_Trs33p COPII fusion
   H2O [cytoplasm] + GTP [cytoplasm] + PAS_chr3_0515_M8_COP_coated [cytoplasm] → H+ [cytoplasm] + Phosphate [cytoplasm] + GDP [cytoplasm] + PAS_chr3_0515_M8 [Golgi]

5547. PAS chr3 0515 M8 GNG G4 mature GLER COPI formation Arf1p Gea2p Rer1p Erd2p Cop1p Sec26p Sec27p Sec21p Ret2p Sec28p Ret3p
   2 H2O [cytoplasm] + 2 GTP [cytoplasm] + PAS_chr3_0515_M8_GNG_G4_mature [Golgi] → 2 H+ [cytoplasm] + 2 Phosphate [cytoplasm] + 2 GDP [cytoplasm] + PAS_chr3_0515_M8_GNG_G4_mature_COPI_G1 [cytoplasm]

5548. PAS chr3 0515 M8 GNG G4 mature GLER COPI uncoating and fission Rer1p Ret2p Cop1p Sec27p Sec21p Bet1p
   PAS_chr3_0515_M8_GNG_G4_mature_COPI_G1 [cytoplasm] → PAS_chr3_0515_mature [endoplasmic reticulum]

5549. PAS_chr3_0515_M8_GNG_G4_mature_GLER3_final demand
   PAS_chr3_0515_mature [endoplasmic reticulum] → PAS_chr3_0515_folding [endoplasmic reticulum membrane]

5550. Importing PAS_chr3_0538 into n
   PAS_chr3_0538_peptide [cytoplasm] → PAS_chr3_0538_peptide [nucleus]

5551. export PAS_chr3_0538 subunit from n
   PAS_chr3_0538_subunit [nucleus] → PAS_chr3_0538_subunit [cytoplasm]

5552. PAS_chr3_0685 Signal peptidase
   H2O [cytoplasm] + PAS_chr3_0685_translocate_3 [cytoplasm] → PAS_chr3_0685 [endoplasmic reticulum] + PAS_chr3_0685_sp [endoplasmic reticulum]

5553. PAS_chr3_0685_export sp to cytosol
   PAS_chr3_0685_sp [endoplasmic reticulum] → PAS_chr3_0685_sp [cytoplasm]

5554. PAS_chr3_0685_ERADM_sec_Sbh1p_Sss1p_Ssh1p_Cdc48p_Ubx2p_Ufd1p_Npl4p_complex
   8 Ubiquitin_for_Transfer [cytoplasm] + PAS_chr3_0685_misf_G5 [endoplasmic reticulum] → 8 Ubiquitin [cytoplasm] + PAS_chr3_0685_misf_G6 [cytoplasm]

5555. PAS_chr3_0685_COPII_common_ERGLA_Sec12p_Sar1p_Sec23p_Sec24p_Erv29p COPII formation
   PAS_chr3_0685_COP_coated [endoplasmic reticulum] → PAS_chr3_0685_COP_coated [cytoplasm]

5556. PAS_chr3_0685_COPII_common_ERGLA_Ypt1p_Uso1p_bug1p_Bet3p_Bet5p_Trs20p_Trs23p_Trs31p_Trs33p COPII fusion
   H2O [cytoplasm] + GTP [cytoplasm] + PAS_chr3_0685_COP_coated [cytoplasm] → H+ [cytoplasm] + Phosphate [cytoplasm] + GDP [cytoplasm] + PAS_chr3_0685 [Golgi]

5557. PAS chr3 0685 mature GLER COPI formation Arf1p Gea2p Rer1p Erd2p Cop1p Sec26p Sec27p Sec21p Ret2p Sec28p Ret3p
   2 H2O [cytoplasm] + 2 GTP [cytoplasm] + PAS_chr3_0685_mature [Golgi] → 2 H+ [cytoplasm] + 2 Phosphate [cytoplasm] + 2 GDP [cytoplasm] + PAS_chr3_0685_mature_COPI_G1 [cytoplasm]

5558. PAS chr3 0685 mature GLER COPI uncoating and fission Rer1p Ret2p Cop1p Sec27p Sec21p Bet1p
   PAS_chr3_0685_mature_COPI_G1 [cytoplasm] → PAS_chr3_0685_mature [endoplasmic reticulum]

5559. PAS_chr3_0685_mature_GLER3_final demand
   PAS_chr3_0685_mature [endoplasmic reticulum] → PAS_chr3_0685_folding [endoplasmic reticulum membrane]

5560. PAS_chr3_0787_Post_translation_PSTA_sec_BIP_NEFS_complex
   14 H2O [cytoplasm] + 14 ATP [cytoplasm] + PAS_chr3_0787_translocate_3 [cytoplasm] → 14 H+ [cytoplasm] + 14 Phosphate [cytoplasm] + 14 ADP [cytoplasm] + PAS_chr3_0787 [endoplasmic reticulum]

5561. PAS_chr3_0787_Signal peptidase
   H2O [cytoplasm] + PAS_chr3_0787_translocate_3 [cytoplasm] → PAS_chr3_0787 [endoplasmic reticulum] + PAS_chr3_0787_sp [endoplasmic reticulum]

5562. PAS_chr3_0787_export sp to cytosol
   PAS_chr3_0787_sp [endoplasmic reticulum] → PAS_chr3_0787_sp [cytoplasm]

5563. PAS chr3 0787 OG M1 M9 ERADM sec Sbh1p Sss1p Ssh1p Cdc48p Ubx2p Ufd1p Npl4p complex
   8 Ubiquitin_for_Transfer [cytoplasm] + PAS_chr3_0787_OG_M1_M9_misf_G5 [endoplasmic reticulum] → 8 Ubiquitin [cytoplasm] + PAS_chr3_0787_OG_M1_M9_misf_G6 [cytoplasm]

5564. PAS chr3 0787 OG M1 M9 ERAD sec Dsk2p Rad23p Png1p Uba1p complex
   PAS_chr3_0787_OG_M1_M9_misf_G6 [cytoplasm] → 6 N-Acetyl-D-glucosamine 1-phosphate [cytoplasm] + 22 D-Mannose [endoplasmic reticulum] + PAS_chr3_0787_misfolding [cytoplasm]

5565. PAS_chr3_0787_OG_M1_M8_COPII_common_ERGLA_Sec12p_Sar1p_Sec23p_Sec24p_Erv29p COPII formation
   PAS_chr3_0787_OG_M1_M8_COP_coated [endoplasmic reticulum] → PAS_chr3_0787_OG_M1_M8_COP_coated [cytoplasm]

5566. PAS_chr3_0787_OG_M1_M8_COPII_common_ERGLA_Ypt1p_Uso1p_bug1p_Bet3p_Bet5p_Trs20p_Trs23p_Trs31p_Trs33p COPII fusion
   H2O [cytoplasm] + GTP [cytoplasm] + PAS_chr3_0787_OG_M1_M8_COP_coated [cytoplasm] → H+ [cytoplasm] + Phosphate [cytoplasm] + GDP [cytoplasm] + PAS_chr3_0787_OG_M1_M8 [Golgi]

5567. PAS chr3 0787 OG M1 M8 GNG G4 GOG G1 mature GLER COPI formation Arf1p Gea2p Rer1p Erd2p Cop1p Sec26p Sec27p Sec21p Ret2p Sec28p Ret3p
   2 H2O [cytoplasm] + 2 GTP [cytoplasm] + PAS_chr3_0787_OG_M1_M8_GNG_G4_GOG_G1_mature [Golgi] → 2 H+ [cytoplasm] + 2 Phosphate [cytoplasm] + 2 GDP [cytoplasm] + PAS_chr3_0787_OG_M1_M8_GNG_G4_GOG_G1_mature_COPI_G1 [cytoplasm]

5568. PAS chr3 0787 OG M1 M8 GNG G4 GOG G1 mature GLER COPI uncoating and fission Rer1p Ret2p Cop1p Sec27p Sec21p Bet1p
   PAS_chr3_0787_OG_M1_M8_GNG_G4_GOG_G1_mature_COPI_G1 [cytoplasm] → PAS_chr3_0787_mature [endoplasmic reticulum]

5569. PAS_chr3_0787_OG_M1_M8_GNG_G4_GOG_G1_mature_GLER3_final demand
   PAS_chr3_0787_mature [endoplasmic reticulum] → PAS_chr3_0787_folding [endoplasmic reticulum membrane]

5570. sec_Mnn2pC_complex_formation
   PAS_chr3_0787_folding [endoplasmic reticulum membrane] → sec_Mnn2pC_complex [Golgi membrane]

5571. PAS_chr3_1014_Post_translation_PSTA_sec_BIP_NEFS_complex
   7 H2O [cytoplasm] + 7 ATP [cytoplasm] + PAS_chr3_1014_translocate_3 [cytoplasm] → 7 H+ [cytoplasm] + 7 Phosphate [cytoplasm] + 7 ADP [cytoplasm] + PAS_chr3_1014 [endoplasmic reticulum]

5572. PAS_chr3_1014_Signal peptidase
   H2O [cytoplasm] + PAS_chr3_1014_translocate_3 [cytoplasm] → PAS_chr3_1014 [endoplasmic reticulum] + PAS_chr3_1014_sp [endoplasmic reticulum]

5573. PAS_chr3_1014_export sp to cytosol
   PAS_chr3_1014_sp [endoplasmic reticulum] → PAS_chr3_1014_sp [cytoplasm]

5574. PAS_chr3_1014_ERADM_sec_Sbh1p_Sss1p_Ssh1p_Cdc48p_Ubx2p_Ufd1p_Npl4p_complex
   8 Ubiquitin_for_Transfer [cytoplasm] + PAS_chr3_1014_misf_G5 [endoplasmic reticulum] → 8 Ubiquitin [cytoplasm] + PAS_chr3_1014_misf_G6 [cytoplasm]

5575. PAS_chr3_1014_COPII_common_ERGLA_Sec12p_Sar1p_Sec23p_Sec24p_Erv29p COPII formation
   PAS_chr3_1014_COP_coated [endoplasmic reticulum] → PAS_chr3_1014_COP_coated [cytoplasm]

5576. PAS_chr3_1014_COPII_common_ERGLA_Ypt1p_Uso1p_bug1p_Bet3p_Bet5p_Trs20p_Trs23p_Trs31p_Trs33p COPII fusion
   H2O [cytoplasm] + GTP [cytoplasm] + PAS_chr3_1014_COP_coated [cytoplasm] → H+ [cytoplasm] + Phosphate [cytoplasm] + GDP [cytoplasm] + PAS_chr3_1014 [Golgi]

5577. PAS chr3 1014 mature GLER COPI formation Arf1p Gea2p Rer1p Erd2p Cop1p Sec26p Sec27p Sec21p Ret2p Sec28p Ret3p
   2 H2O [cytoplasm] + 2 GTP [cytoplasm] + PAS_chr3_1014_mature [Golgi] → 2 H+ [cytoplasm] + 2 Phosphate [cytoplasm] + 2 GDP [cytoplasm] + PAS_chr3_1014_mature_COPI_G1 [cytoplasm]

5578. PAS chr3 1014 mature GLER COPI uncoating and fission Rer1p Ret2p Cop1p Sec27p Sec21p Bet1p
   PAS_chr3_1014_mature_COPI_G1 [cytoplasm] → PAS_chr3_1014_mature [endoplasmic reticulum]

5579. PAS_chr3_1014_mature_GLER3_final demand
   PAS_chr3_1014_mature [endoplasmic reticulum] → PAS_chr3_1014_folding [endoplasmic reticulum membrane]

5580. PAS_chr3_1018 Signal peptidase
   H2O [cytoplasm] + PAS_chr3_1018_translocate_3 [cytoplasm] → PAS_chr3_1018 [endoplasmic reticulum] + PAS_chr3_1018_sp [endoplasmic reticulum]

5581. PAS_chr3_1018_export sp to cytosol
   PAS_chr3_1018_sp [endoplasmic reticulum] → PAS_chr3_1018_sp [cytoplasm]

5582. PAS chr3 1018 OG M1 M9 ERADM sec Sbh1p Sss1p Ssh1p Cdc48p Ubx2p Ufd1p Npl4p complex
   8 Ubiquitin_for_Transfer [cytoplasm] + PAS_chr3_1018_OG_M1_M9_misf_G5 [endoplasmic reticulum] → 8 Ubiquitin [cytoplasm] + PAS_chr3_1018_OG_M1_M9_misf_G6 [cytoplasm]

5583. PAS chr3 1018 OG M1 M9 ERAD sec Dsk2p Rad23p Png1p Uba1p complex
   PAS_chr3_1018_OG_M1_M9_misf_G6 [cytoplasm] → 6 N-Acetyl-D-glucosamine 1-phosphate [cytoplasm] + 22 D-Mannose [endoplasmic reticulum] + PAS_chr3_1018_misfolding [cytoplasm]

5584. PAS_chr3_1018_OG_M1_M8_COPII_common_ERGLA_Sec12p_Sar1p_Sec23p_Sec24p_Erv29p COPII formation
   PAS_chr3_1018_OG_M1_M8_COP_coated [endoplasmic reticulum] → PAS_chr3_1018_OG_M1_M8_COP_coated [cytoplasm]

5585. PAS_chr3_1018_OG_M1_M8_COPII_common_ERGLA_Ypt1p_Uso1p_bug1p_Bet3p_Bet5p_Trs20p_Trs23p_Trs31p_Trs33p COPII fusion
   H2O [cytoplasm] + GTP [cytoplasm] + PAS_chr3_1018_OG_M1_M8_COP_coated [cytoplasm] → H+ [cytoplasm] + Phosphate [cytoplasm] + GDP [cytoplasm] + PAS_chr3_1018_OG_M1_M8 [Golgi]

5586. PAS chr3 1018 OG M1 M8 GNG G4 GOG G1 mature GLER COPI formation Arf1p Gea2p Rer1p Erd2p Cop1p Sec26p Sec27p Sec21p Ret2p Sec28p Ret3p
   2 H2O [cytoplasm] + 2 GTP [cytoplasm] + PAS_chr3_1018_OG_M1_M8_GNG_G4_GOG_G1_mature [Golgi] → 2 H+ [cytoplasm] + 2 Phosphate [cytoplasm] + 2 GDP [cytoplasm] + PAS_chr3_1018_OG_M1_M8_GNG_G4_GOG_G1_mature_COPI_G1 [cytoplasm]

5587. PAS chr3 1018 OG M1 M8 GNG G4 GOG G1 mature GLER COPI uncoating and fission Rer1p Ret2p Cop1p Sec27p Sec21p Bet1p
   PAS_chr3_1018_OG_M1_M8_GNG_G4_GOG_G1_mature_COPI_G1 [cytoplasm] → PAS_chr3_1018_mature [endoplasmic reticulum]

5588. PAS_chr3_1018_OG_M1_M8_GNG_G4_GOG_G1_mature_GLER3_final demand
   PAS_chr3_1018_mature [endoplasmic reticulum] → PAS_chr3_1018_folding [endoplasmic reticulum membrane]

5589. Importing PAS_chr3_1167 into v
   PAS_chr3_1167_peptide [cytoplasm] → PAS_chr3_1167_peptide [vacuole]

5590. export PAS_chr3_1167 subunit from v
   PAS_chr3_1167_subunit [vacuole] → PAS_chr3_1167_subunit [cytoplasm]

5591. Importing PAS_chr3_1229 into v
   PAS_chr3_1229_peptide [cytoplasm] → PAS_chr3_1229_peptide [vacuole]

5592. export PAS_chr3_1229 subunit from v
   PAS_chr3_1229_subunit [vacuole] → PAS_chr3_1229_subunit [cytoplasm]

5593. PAS_chr3_1259_Post_translation_PSTA_sec_BIP_NEFS_complex
   7 H2O [cytoplasm] + 7 ATP [cytoplasm] + PAS_chr3_1259_translocate_3 [cytoplasm] → 7 H+ [cytoplasm] + 7 Phosphate [cytoplasm] + 7 ADP [cytoplasm] + PAS_chr3_1259 [endoplasmic reticulum]

5594. PAS_chr3_1259_Signal peptidase
   H2O [cytoplasm] + PAS_chr3_1259_translocate_3 [cytoplasm] → PAS_chr3_1259 [endoplasmic reticulum] + PAS_chr3_1259_sp [endoplasmic reticulum]

5595. PAS_chr3_1259_export sp to cytosol
   PAS_chr3_1259_sp [endoplasmic reticulum] → PAS_chr3_1259_sp [cytoplasm]

5596. PAS chr3 1259 M9 ERADM sec Sbh1p Sss1p Ssh1p Cdc48p Ubx2p Ufd1p Npl4p complex
   8 Ubiquitin_for_Transfer [cytoplasm] + PAS_chr3_1259_M9_misf_G5 [endoplasmic reticulum] → 8 Ubiquitin [cytoplasm] + PAS_chr3_1259_M9_misf_G6 [cytoplasm]

5597. PAS chr3 1259 M9 ERAD sec Dsk2p Rad23p Png1p Uba1p complex
   PAS_chr3_1259_M9_misf_G6 [cytoplasm] → 2 N-Acetyl-D-glucosamine 1-phosphate [cytoplasm] + 7 D-Mannose [endoplasmic reticulum] + PAS_chr3_1259_misfolding [cytoplasm]

5598. PAS_chr3_1259_M8_COPII_common_ERGLA_Sec12p_Sar1p_Sec23p_Sec24p_Erv29p COPII formation
   PAS_chr3_1259_M8_COP_coated [endoplasmic reticulum] → PAS_chr3_1259_M8_COP_coated [cytoplasm]

5599. PAS_chr3_1259_M8_COPII_common_ERGLA_Ypt1p_Uso1p_bug1p_Bet3p_Bet5p_Trs20p_Trs23p_Trs31p_Trs33p COPII fusion
   H2O [cytoplasm] + GTP [cytoplasm] + PAS_chr3_1259_M8_COP_coated [cytoplasm] → H+ [cytoplasm] + Phosphate [cytoplasm] + GDP [cytoplasm] + PAS_chr3_1259_M8 [Golgi]

5600. PAS chr3 1259 M8 GNG G4 mature GLER COPI formation Arf1p Gea2p Rer1p Erd2p Cop1p Sec26p Sec27p Sec21p Ret2p Sec28p Ret3p
   2 H2O [cytoplasm] + 2 GTP [cytoplasm] + PAS_chr3_1259_M8_GNG_G4_mature [Golgi] → 2 H+ [cytoplasm] + 2 Phosphate [cytoplasm] + 2 GDP [cytoplasm] + PAS_chr3_1259_M8_GNG_G4_mature_COPI_G1 [cytoplasm]

5601. PAS chr3 1259 M8 GNG G4 mature GLER COPI uncoating and fission Rer1p Ret2p Cop1p Sec27p Sec21p Bet1p
   PAS_chr3_1259_M8_GNG_G4_mature_COPI_G1 [cytoplasm] → PAS_chr3_1259_mature [endoplasmic reticulum]

5602. PAS_chr3_1259_M8_GNG_G4_mature_GLER3_final demand
   PAS_chr3_1259_mature [endoplasmic reticulum] → PAS_chr3_1259_folding [endoplasmic reticulum membrane]

5603. PAS_chr4_0103_Post_translation_PSTA_sec_BIP_NEFS_complex
   9 H2O [cytoplasm] + 9 ATP [cytoplasm] + PAS_chr4_0103_translocate_3 [cytoplasm] → 9 H+ [cytoplasm] + 9 Phosphate [cytoplasm] + 9 ADP [cytoplasm] + PAS_chr4_0103 [endoplasmic reticulum]

5604. PAS_chr4_0103_Signal peptidase
   H2O [cytoplasm] + PAS_chr4_0103_translocate_3 [cytoplasm] → PAS_chr4_0103 [endoplasmic reticulum] + PAS_chr4_0103_sp [endoplasmic reticulum]

5605. PAS_chr4_0103_export sp to cytosol
   PAS_chr4_0103_sp [endoplasmic reticulum] → PAS_chr4_0103_sp [cytoplasm]

5606. PAS_chr4_0103_ERADM_sec_Sbh1p_Sss1p_Ssh1p_Cdc48p_Ubx2p_Ufd1p_Npl4p_complex
   8 Ubiquitin_for_Transfer [cytoplasm] + PAS_chr4_0103_misf_G5 [endoplasmic reticulum] → 8 Ubiquitin [cytoplasm] + PAS_chr4_0103_misf_G6 [cytoplasm]

5607. PAS_chr4_0103_COPII_common_ERGLA_Sec12p_Sar1p_Sec23p_Sec24p_Erv29p COPII formation
   PAS_chr4_0103_COP_coated [endoplasmic reticulum] → PAS_chr4_0103_COP_coated [cytoplasm]

5608. PAS_chr4_0103_COPII_common_ERGLA_Ypt1p_Uso1p_bug1p_Bet3p_Bet5p_Trs20p_Trs23p_Trs31p_Trs33p COPII fusion
   H2O [cytoplasm] + GTP [cytoplasm] + PAS_chr4_0103_COP_coated [cytoplasm] → H+ [cytoplasm] + Phosphate [cytoplasm] + GDP [cytoplasm] + PAS_chr4_0103 [Golgi]

5609. PAS chr4 0103 mature GLER COPI formation Arf1p Gea2p Rer1p Erd2p Cop1p Sec26p Sec27p Sec21p Ret2p Sec28p Ret3p
   2 H2O [cytoplasm] + 2 GTP [cytoplasm] + PAS_chr4_0103_mature [Golgi] → 2 H+ [cytoplasm] + 2 Phosphate [cytoplasm] + 2 GDP [cytoplasm] + PAS_chr4_0103_mature_COPI_G1 [cytoplasm]

5610. PAS chr4 0103 mature GLER COPI uncoating and fission Rer1p Ret2p Cop1p Sec27p Sec21p Bet1p
   PAS_chr4_0103_mature_COPI_G1 [cytoplasm] → PAS_chr4_0103_mature [endoplasmic reticulum]

5611. PAS_chr4_0103_mature_GLER3_final demand
   PAS_chr4_0103_mature [endoplasmic reticulum] → PAS_chr4_0103_folding [endoplasmic reticulum membrane]

5612. PAS_chr4_0156_Post_translation_PSTA_sec_BIP_NEFS_complex
   13 H2O [cytoplasm] + 13 ATP [cytoplasm] + PAS_chr4_0156_translocate_3 [cytoplasm] → 13 H+ [cytoplasm] + 13 Phosphate [cytoplasm] + 13 ADP [cytoplasm] + PAS_chr4_0156 [endoplasmic reticulum]

5613. PAS_chr4_0156_Signal peptidase
   H2O [cytoplasm] + PAS_chr4_0156_translocate_3 [cytoplasm] → PAS_chr4_0156 [endoplasmic reticulum] + PAS_chr4_0156_sp [endoplasmic reticulum]

5614. PAS_chr4_0156_export sp to cytosol
   PAS_chr4_0156_sp [endoplasmic reticulum] → PAS_chr4_0156_sp [cytoplasm]

5615. PAS chr4 0156 OG M1 ERADM sec Sbh1p Sss1p Ssh1p Cdc48p Ubx2p Ufd1p Npl4p complex
   8 Ubiquitin_for_Transfer [cytoplasm] + PAS_chr4_0156_OG_M1_misf_G5 [endoplasmic reticulum] → 8 Ubiquitin [cytoplasm] + PAS_chr4_0156_OG_M1_misf_G6 [cytoplasm]

5616. PAS chr4 0156 OG M1 ERAD sec Dsk2p Rad23p Png1p Uba1p complex
   PAS_chr4_0156_OG_M1_misf_G6 [cytoplasm] → 2 D-Mannose [endoplasmic reticulum] + PAS_chr4_0156_misfolding [cytoplasm]

5617. PAS_chr4_0156_OG_M1_COPII_common_ERGLA_Sec12p_Sar1p_Sec23p_Sec24p_Erv29p COPII formation
   PAS_chr4_0156_OG_M1_COP_coated [endoplasmic reticulum] → PAS_chr4_0156_OG_M1_COP_coated [cytoplasm]

5618. PAS_chr4_0156_OG_M1_COPII_common_ERGLA_Ypt1p_Uso1p_bug1p_Bet3p_Bet5p_Trs20p_Trs23p_Trs31p_Trs33p COPII fusion
   H2O [cytoplasm] + GTP [cytoplasm] + PAS_chr4_0156_OG_M1_COP_coated [cytoplasm] → H+ [cytoplasm] + Phosphate [cytoplasm] + GDP [cytoplasm] + PAS_chr4_0156_OG_M1 [Golgi]

5619. PAS chr4 0156 OG M1 GOG G1 mature GLER COPI formation Arf1p Gea2p Rer1p Erd2p Cop1p Sec26p Sec27p Sec21p Ret2p Sec28p Ret3p
   2 H2O [cytoplasm] + 2 GTP [cytoplasm] + PAS_chr4_0156_OG_M1_GOG_G1_mature [Golgi] → 2 H+ [cytoplasm] + 2 Phosphate [cytoplasm] + 2 GDP [cytoplasm] + PAS_chr4_0156_OG_M1_GOG_G1_mature_COPI_G1 [cytoplasm]

5620. PAS chr4 0156 OG M1 GOG G1 mature GLER COPI uncoating and fission Rer1p Ret2p Cop1p Sec27p Sec21p Bet1p
   PAS_chr4_0156_OG_M1_GOG_G1_mature_COPI_G1 [cytoplasm] → PAS_chr4_0156_mature [endoplasmic reticulum]

5621. PAS_chr4_0156_OG_M1_GOG_G1_mature_GLER3_final demand
   PAS_chr4_0156_mature [endoplasmic reticulum] → PAS_chr4_0156_folding [endoplasmic reticulum membrane]

5622. PAS_chr4_0261 Signal peptidase
   H2O [cytoplasm] + PAS_chr4_0261_translocate_3 [cytoplasm] → PAS_chr4_0261 [endoplasmic reticulum] + PAS_chr4_0261_sp [endoplasmic reticulum]

5623. PAS_chr4_0261_export sp to cytosol
   PAS_chr4_0261_sp [endoplasmic reticulum] → PAS_chr4_0261_sp [cytoplasm]

5624. PAS_chr4_0261_GPI_G6_M9_Survaliancecplx formation of misfoled protein_Yos9p_Hrd1p_Hrd3p
   8 Ubiquitin_for_Transfer [cytoplasm] + PAS_chr4_0261_GPI_G6_M9_misf_G5 [endoplasmic reticulum] → 8 Ubiquitin [cytoplasm] + PAS_chr4_0261_GPI_G6_M9_misf_G6 [cytoplasm]

5625. PAS chr4 0261 GPI G6 M9 ERAD sec Dsk2p Rad23p Png1p Uba1p complex
   PAS_chr4_0261_GPI_G6_M9_misf_G6 [cytoplasm] → 2 N-Acetyl-D-glucosamine 1-phosphate [cytoplasm] + 7 D-Mannose [endoplasmic reticulum] + PAS_chr4_0261_misfolding [cytoplasm]

5626. PAS_chr4_0261_GPI_G6_M8_COPII_GPI_ERGLB_Sec13p_Sec31p_Sec16p_Sed4p_Sec5p_Sec17p COPII formation
   PAS_chr4_0261_GPI_G6_M8_GPI_G1_COP [endoplasmic reticulum] → PAS_chr4_0261_GPI_G6_M8_GPI_G2_COP [cytoplasm]

5627. PAS_chr4_0261_GPI_G6_M8_COPII_GPI_ERGLB_Ypt1p_Uso1p_Bet3p_Bet5p_Trs20p_Trs23p_Trs31p_Trs33p_complex COPII fusion
   H2O [cytoplasm] + GTP [cytoplasm] + PAS_chr4_0261_GPI_G6_M8_GPI_G2_COP [cytoplasm] → H+ [cytoplasm] + Phosphate [cytoplasm] + GDP [cytoplasm] + PAS_chr4_0261_GPI_G6_M8 [Golgi]

5628. PAS chr4 0261 GPI G6 M8 GNG G4 mature GLER COPI formation Arf1p Gea2p Rer1p Erd2p Cop1p Sec26p Sec27p Sec21p Ret2p Sec28p Ret3p
   2 H2O [cytoplasm] + 2 GTP [cytoplasm] + PAS_chr4_0261_GPI_G6_M8_GNG_G4_mature [Golgi] → 2 H+ [cytoplasm] + 2 Phosphate [cytoplasm] + 2 GDP [cytoplasm] + PAS_chr4_0261_GPI_G6_M8_GNG_G4_mature_COPI_G1 [cytoplasm]

5629. PAS chr4 0261 GPI G6 M8 GNG G4 mature GLER COPI uncoating and fission Rer1p Ret2p Cop1p Sec27p Sec21p Bet1p
   PAS_chr4_0261_GPI_G6_M8_GNG_G4_mature_COPI_G1 [cytoplasm] → PAS_chr4_0261_mature [endoplasmic reticulum]

5630. PAS_chr4_0395_Post_translation_PSTA_sec_BIP_NEFS_complex
   17 H2O [cytoplasm] + 17 ATP [cytoplasm] + PAS_chr4_0395_translocate_3 [cytoplasm] → 17 H+ [cytoplasm] + 17 Phosphate [cytoplasm] + 17 ADP [cytoplasm] + PAS_chr4_0395 [endoplasmic reticulum]

5631. PAS_chr4_0395_Signal peptidase
   H2O [cytoplasm] + PAS_chr4_0395_translocate_3 [cytoplasm] → PAS_chr4_0395 [endoplasmic reticulum] + PAS_chr4_0395_sp [endoplasmic reticulum]

5632. PAS_chr4_0395_export sp to cytosol
   PAS_chr4_0395_sp [endoplasmic reticulum] → PAS_chr4_0395_sp [cytoplasm]

5633. PAS chr4 0395 OG M1 M9 ERADM sec Sbh1p Sss1p Ssh1p Cdc48p Ubx2p Ufd1p Npl4p complex
   8 Ubiquitin_for_Transfer [cytoplasm] + PAS_chr4_0395_OG_M1_M9_misf_G5 [endoplasmic reticulum] → 8 Ubiquitin [cytoplasm] + PAS_chr4_0395_OG_M1_M9_misf_G6 [cytoplasm]

5634. PAS chr4 0395 OG M1 M9 ERAD sec Dsk2p Rad23p Png1p Uba1p complex
   PAS_chr4_0395_OG_M1_M9_misf_G6 [cytoplasm] → 2 N-Acetyl-D-glucosamine 1-phosphate [cytoplasm] + 8 D-Mannose [endoplasmic reticulum] + PAS_chr4_0395_misfolding [cytoplasm]

5635. PAS_chr4_0395_OG_M1_M8_COPII_common_ERGLA_Sec12p_Sar1p_Sec23p_Sec24p_Erv29p COPII formation
   PAS_chr4_0395_OG_M1_M8_COP_coated [endoplasmic reticulum] → PAS_chr4_0395_OG_M1_M8_COP_coated [cytoplasm]

5636. PAS_chr4_0395_OG_M1_M8_COPII_common_ERGLA_Ypt1p_Uso1p_bug1p_Bet3p_Bet5p_Trs20p_Trs23p_Trs31p_Trs33p COPII fusion
   H2O [cytoplasm] + GTP [cytoplasm] + PAS_chr4_0395_OG_M1_M8_COP_coated [cytoplasm] → H+ [cytoplasm] + Phosphate [cytoplasm] + GDP [cytoplasm] + PAS_chr4_0395_OG_M1_M8 [Golgi]

5637. PAS chr4 0395 OG M1 M8 GNG G4 GOG G1 mature GLER COPI formation Arf1p Gea2p Rer1p Erd2p Cop1p Sec26p Sec27p Sec21p Ret2p Sec28p Ret3p
   2 H2O [cytoplasm] + 2 GTP [cytoplasm] + PAS_chr4_0395_OG_M1_M8_GNG_G4_GOG_G1_mature [Golgi] → 2 H+ [cytoplasm] + 2 Phosphate [cytoplasm] + 2 GDP [cytoplasm] + PAS_chr4_0395_OG_M1_M8_GNG_G4_GOG_G1_mature_COPI_G1 [cytoplasm]

5638. PAS chr4 0395 OG M1 M8 GNG G4 GOG G1 mature GLER COPI uncoating and fission Rer1p Ret2p Cop1p Sec27p Sec21p Bet1p
   PAS_chr4_0395_OG_M1_M8_GNG_G4_GOG_G1_mature_COPI_G1 [cytoplasm] → PAS_chr4_0395_mature [endoplasmic reticulum]

5639. PAS_chr4_0395_OG_M1_M8_GNG_G4_GOG_G1_mature_GLER3_final demand
   PAS_chr4_0395_mature [endoplasmic reticulum] → PAS_chr4_0395_folding [endoplasmic reticulum membrane]

5640. PAS_chr4_0403 Signal peptidase
   H2O [cytoplasm] + PAS_chr4_0403_translocate_3 [cytoplasm] → PAS_chr4_0403 [endoplasmic reticulum] + PAS_chr4_0403_sp [endoplasmic reticulum]

5641. PAS_chr4_0403_export sp to cytosol
   PAS_chr4_0403_sp [endoplasmic reticulum] → PAS_chr4_0403_sp [cytoplasm]

5642. PAS_chr4_0403_ERADM_sec_Sbh1p_Sss1p_Ssh1p_Cdc48p_Ubx2p_Ufd1p_Npl4p_complex
   8 Ubiquitin_for_Transfer [cytoplasm] + PAS_chr4_0403_misf_G5 [endoplasmic reticulum] → 8 Ubiquitin [cytoplasm] + PAS_chr4_0403_misf_G6 [cytoplasm]

5643. PAS_chr4_0403_COPII_common_ERGLA_Sec12p_Sar1p_Sec23p_Sec24p_Erv29p COPII formation
   PAS_chr4_0403_COP_coated [endoplasmic reticulum] → PAS_chr4_0403_COP_coated [cytoplasm]

5644. PAS_chr4_0403_COPII_common_ERGLA_Ypt1p_Uso1p_bug1p_Bet3p_Bet5p_Trs20p_Trs23p_Trs31p_Trs33p COPII fusion
   H2O [cytoplasm] + GTP [cytoplasm] + PAS_chr4_0403_COP_coated [cytoplasm] → H+ [cytoplasm] + Phosphate [cytoplasm] + GDP [cytoplasm] + PAS_chr4_0403 [Golgi]

5645. PAS chr4 0403 mature GLER COPI formation Arf1p Gea2p Rer1p Erd2p Cop1p Sec26p Sec27p Sec21p Ret2p Sec28p Ret3p
   2 H2O [cytoplasm] + 2 GTP [cytoplasm] + PAS_chr4_0403_mature [Golgi] → 2 H+ [cytoplasm] + 2 Phosphate [cytoplasm] + 2 GDP [cytoplasm] + PAS_chr4_0403_mature_COPI_G1 [cytoplasm]

5646. PAS chr4 0403 mature GLER COPI uncoating and fission Rer1p Ret2p Cop1p Sec27p Sec21p Bet1p
   PAS_chr4_0403_mature_COPI_G1 [cytoplasm] → PAS_chr4_0403_mature [endoplasmic reticulum]

5647. PAS_chr4_0403_mature_GLER3_final demand
   PAS_chr4_0403_mature [endoplasmic reticulum] → PAS_chr4_0403_folding [endoplasmic reticulum membrane]

5648. PAS_chr4_0606_Post_translation_PSTA_sec_BIP_NEFS_complex
   26 H2O [cytoplasm] + 26 ATP [cytoplasm] + PAS_chr4_0606_translocate_3 [cytoplasm] → 26 H+ [cytoplasm] + 26 Phosphate [cytoplasm] + 26 ADP [cytoplasm] + PAS_chr4_0606 [endoplasmic reticulum]

5649. PAS_chr4_0606_Signal peptidase
   H2O [cytoplasm] + PAS_chr4_0606_translocate_3 [cytoplasm] → PAS_chr4_0606 [endoplasmic reticulum] + PAS_chr4_0606_sp [endoplasmic reticulum]

5650. PAS_chr4_0606_export sp to cytosol
   PAS_chr4_0606_sp [endoplasmic reticulum] → PAS_chr4_0606_sp [cytoplasm]

5651. PAS chr4 0606 OG M1 ERADM sec Sbh1p Sss1p Ssh1p Cdc48p Ubx2p Ufd1p Npl4p complex
   8 Ubiquitin_for_Transfer [cytoplasm] + PAS_chr4_0606_OG_M1_misf_G5 [endoplasmic reticulum] → 8 Ubiquitin [cytoplasm] + PAS_chr4_0606_OG_M1_misf_G6 [cytoplasm]

5652. PAS chr4 0606 OG M1 ERAD sec Dsk2p Rad23p Png1p Uba1p complex
   PAS_chr4_0606_OG_M1_misf_G6 [cytoplasm] → D-Mannose [endoplasmic reticulum] + PAS_chr4_0606_misfolding [cytoplasm]

5653. PAS_chr4_0606_OG_M1_COPII_common_ERGLA_Sec12p_Sar1p_Sec23p_Sec24p_Erv29p COPII formation
   PAS_chr4_0606_OG_M1_COP_coated [endoplasmic reticulum] → PAS_chr4_0606_OG_M1_COP_coated [cytoplasm]

5654. PAS_chr4_0606_OG_M1_COPII_common_ERGLA_Ypt1p_Uso1p_bug1p_Bet3p_Bet5p_Trs20p_Trs23p_Trs31p_Trs33p COPII fusion
   H2O [cytoplasm] + GTP [cytoplasm] + PAS_chr4_0606_OG_M1_COP_coated [cytoplasm] → H+ [cytoplasm] + Phosphate [cytoplasm] + GDP [cytoplasm] + PAS_chr4_0606_OG_M1 [Golgi]

5655. PAS chr4 0606 OG M1 GOG G1 mature GLER COPI formation Arf1p Gea2p Rer1p Erd2p Cop1p Sec26p Sec27p Sec21p Ret2p Sec28p Ret3p
   2 H2O [cytoplasm] + 2 GTP [cytoplasm] + PAS_chr4_0606_OG_M1_GOG_G1_mature [Golgi] → 2 H+ [cytoplasm] + 2 Phosphate [cytoplasm] + 2 GDP [cytoplasm] + PAS_chr4_0606_OG_M1_GOG_G1_mature_COPI_G1 [cytoplasm]

5656. PAS chr4 0606 OG M1 GOG G1 mature GLER COPI uncoating and fission Rer1p Ret2p Cop1p Sec27p Sec21p Bet1p
   PAS_chr4_0606_OG_M1_GOG_G1_mature_COPI_G1 [cytoplasm] → PAS_chr4_0606_mature [endoplasmic reticulum]

5657. PAS_chr4_0606_OG_M1_GOG_G1_mature_GLER3_final demand
   PAS_chr4_0606_mature [endoplasmic reticulum] → PAS_chr4_0606_folding [endoplasmic reticulum membrane]

5658. PAS_chr4_0775_Post_translation_PSTA_sec_BIP_NEFS_complex
   5 H2O [cytoplasm] + 5 ATP [cytoplasm] + PAS_chr4_0775_translocate_3 [cytoplasm] → 5 H+ [cytoplasm] + 5 Phosphate [cytoplasm] + 5 ADP [cytoplasm] + PAS_chr4_0775 [endoplasmic reticulum]

5659. PAS_chr4_0775_Signal peptidase
   H2O [cytoplasm] + PAS_chr4_0775_translocate_3 [cytoplasm] → PAS_chr4_0775 [endoplasmic reticulum] + PAS_chr4_0775_sp [endoplasmic reticulum]

5660. PAS_chr4_0775_export sp to cytosol
   PAS_chr4_0775_sp [endoplasmic reticulum] → PAS_chr4_0775_sp [cytoplasm]

5661. PAS_chr4_0775_ERADM_sec_Sbh1p_Sss1p_Ssh1p_Cdc48p_Ubx2p_Ufd1p_Npl4p_complex
   8 Ubiquitin_for_Transfer [cytoplasm] + PAS_chr4_0775_misf_G5 [endoplasmic reticulum] → 8 Ubiquitin [cytoplasm] + PAS_chr4_0775_misf_G6 [cytoplasm]

5662. PAS_chr4_0775_COPII_common_ERGLA_Sec12p_Sar1p_Sec23p_Sec24p_Erv29p COPII formation
   PAS_chr4_0775_COP_coated [endoplasmic reticulum] → PAS_chr4_0775_COP_coated [cytoplasm]

5663. PAS_chr4_0775_COPII_common_ERGLA_Ypt1p_Uso1p_bug1p_Bet3p_Bet5p_Trs20p_Trs23p_Trs31p_Trs33p COPII fusion
   H2O [cytoplasm] + GTP [cytoplasm] + PAS_chr4_0775_COP_coated [cytoplasm] → H+ [cytoplasm] + Phosphate [cytoplasm] + GDP [cytoplasm] + PAS_chr4_0775 [Golgi]

5664. PAS chr4 0775 mature GLER COPI formation Arf1p Gea2p Rer1p Erd2p Cop1p Sec26p Sec27p Sec21p Ret2p Sec28p Ret3p
   2 H2O [cytoplasm] + 2 GTP [cytoplasm] + PAS_chr4_0775_mature [Golgi] → 2 H+ [cytoplasm] + 2 Phosphate [cytoplasm] + 2 GDP [cytoplasm] + PAS_chr4_0775_mature_COPI_G1 [cytoplasm]

5665. PAS chr4 0775 mature GLER COPI uncoating and fission Rer1p Ret2p Cop1p Sec27p Sec21p Bet1p
   PAS_chr4_0775_mature_COPI_G1 [cytoplasm] → PAS_chr4_0775_mature [endoplasmic reticulum]

5666. PAS_chr4_0775_mature_GLER3_final demand
   PAS_chr4_0775_mature [endoplasmic reticulum] → PAS_chr4_0775_folding [endoplasmic reticulum membrane]

5667. PAS_chr4_0844_Post_translation_PSTA_sec_BIP_NEFS_complex
   12 H2O [cytoplasm] + 12 ATP [cytoplasm] + PAS_chr4_0844_translocate_3 [cytoplasm] → 12 H+ [cytoplasm] + 12 Phosphate [cytoplasm] + 12 ADP [cytoplasm] + PAS_chr4_0844 [endoplasmic reticulum]

5668. PAS_chr4_0844_Signal peptidase
   H2O [cytoplasm] + PAS_chr4_0844_translocate_3 [cytoplasm] → PAS_chr4_0844 [endoplasmic reticulum] + PAS_chr4_0844_sp [endoplasmic reticulum]

5669. PAS_chr4_0844_export sp to cytosol
   PAS_chr4_0844_sp [endoplasmic reticulum] → PAS_chr4_0844_sp [cytoplasm]

5670. PAS_chr4_0844_DSB_Survaliancecplx formation of misfoled protein_Yos9p_Hrd1p_Hrd3p
   8 Ubiquitin_for_Transfer [cytoplasm] + PAS_chr4_0844_DSB_misf_G5 [endoplasmic reticulum] → 8 Ubiquitin [cytoplasm] + PAS_chr4_0844_DSB_misf_G6 [cytoplasm]

5671. PAS_chr4_0844_DSB_COPII_common_ERGLA_Sec12p_Sar1p_Sec23p_Sec24p_Erv29p COPII formation
   PAS_chr4_0844_DSB_COP_coated [endoplasmic reticulum] → PAS_chr4_0844_DSB_COP_coated [cytoplasm]

5672. PAS_chr4_0844_DSB_COPII_common_ERGLA_Ypt1p_Uso1p_Bet3p_Bet5p_Trs20p_Trs23p_Trs31p_Trs33p COPII fusion
   H2O [cytoplasm] + GTP [cytoplasm] + PAS_chr4_0844_DSB_COP_coated [cytoplasm] → H+ [cytoplasm] + Phosphate [cytoplasm] + GDP [cytoplasm] + PAS_chr4_0844_DSB [Golgi]

5673. PAS chr4 0844 DSB mature GLER COPI formation Arf1p Gea2p Rer1p Erd2p Cop1p Sec26p Sec27p Sec21p Ret2p Sec28p Ret3p
   2 H2O [cytoplasm] + 2 GTP [cytoplasm] + PAS_chr4_0844_DSB_mature [Golgi] → 2 H+ [cytoplasm] + 2 Phosphate [cytoplasm] + 2 GDP [cytoplasm] + PAS_chr4_0844_DSB_mature_COPI_G1 [cytoplasm]

5674. PAS chr4 0844 DSB mature GLER COPI uncoating and fission Rer1p Ret2p Cop1p Sec27p Sec21p Bet1p
   PAS_chr4_0844_DSB_mature_COPI_G1 [cytoplasm] → PAS_chr4_0844_mature [endoplasmic reticulum]

5675. Importing PAS_c121_0005 into n
   PAS_c121_0005_peptide [cytoplasm] → PAS_c121_0005_peptide [nucleus]

5676. export PAS_c121_0005 subunit from n
   PAS_c121_0005_subunit [nucleus] → PAS_c121_0005_subunit [cytoplasm]

5677. Importing PAS_chr1-1_0004 into n
   PAS_chr1-1_0004_peptide [cytoplasm] → PAS_chr1-1_0004_peptide [nucleus]

5678. export PAS_chr1-1_0004 subunit from n
   PAS_chr1-1_0004_subunit [nucleus] → PAS_chr1-1_0004_subunit [cytoplasm]

5679. export PAS_chr1-1_0004 subunit from n
   PAS_chr1-1_0004_subunit [nucleus] → PAS_chr1-1_0004_subunit [cytoplasm]

5680. Importing PAS_chr1-1_0022 into n
   PAS_chr1-1_0022_peptide [cytoplasm] → PAS_chr1-1_0022_peptide [nucleus]

5681. export PAS_chr1-1_0022 subunit from n
   PAS_chr1-1_0022_subunit [nucleus] → PAS_chr1-1_0022_subunit [cytoplasm]

5682. export PAS_chr1-1_0022 subunit from n
   PAS_chr1-1_0022_subunit [nucleus] → PAS_chr1-1_0022_subunit [cytoplasm]

5683. Importing PAS_chr1-1_0046 into n
   PAS_chr1-1_0046_peptide [cytoplasm] → PAS_chr1-1_0046_peptide [nucleus]

5684. export PAS_chr1-1_0046 subunit from n
   PAS_chr1-1_0046_subunit [nucleus] → PAS_chr1-1_0046_subunit [cytoplasm]

5685. export PAS_chr1-1_0046 subunit from n
   PAS_chr1-1_0046_subunit [nucleus] → PAS_chr1-1_0046_subunit [cytoplasm]

5686. Importing PAS_chr1-1_0058 into n
   PAS_chr1-1_0058_peptide [cytoplasm] → PAS_chr1-1_0058_peptide [nucleus]

5687. export PAS_chr1-1_0058 subunit from n
   PAS_chr1-1_0058_subunit [nucleus] → PAS_chr1-1_0058_subunit [cytoplasm]

5688. export PAS_chr1-1_0058 subunit from n
   PAS_chr1-1_0058_subunit [nucleus] → PAS_chr1-1_0058_subunit [cytoplasm]

5689. Importing PAS_chr1-1_0061 into n
   PAS_chr1-1_0061_peptide [cytoplasm] → PAS_chr1-1_0061_peptide [nucleus]

5690. export PAS_chr1-1_0061 subunit from n
   PAS_chr1-1_0061_subunit [nucleus] → PAS_chr1-1_0061_subunit [cytoplasm]

5691. export PAS_chr1-1_0061 subunit from n
   PAS_chr1-1_0061_subunit [nucleus] → PAS_chr1-1_0061_subunit [cytoplasm]

5692. Importing PAS_chr1-1_0065 into n
   PAS_chr1-1_0065_peptide [cytoplasm] → PAS_chr1-1_0065_peptide [nucleus]

5693. export PAS_chr1-1_0065 subunit from n
   PAS_chr1-1_0065_subunit [nucleus] → PAS_chr1-1_0065_subunit [cytoplasm]

5694. export PAS_chr1-1_0065 subunit from n
   PAS_chr1-1_0065_subunit [nucleus] → PAS_chr1-1_0065_subunit [cytoplasm]

5695. Importing PAS_chr1-1_0088 into n
   PAS_chr1-1_0088_peptide [cytoplasm] → PAS_chr1-1_0088_peptide [nucleus]

5696. export PAS_chr1-1_0088 subunit from n
   PAS_chr1-1_0088_subunit [nucleus] → PAS_chr1-1_0088_subunit [cytoplasm]

5697. export PAS_chr1-1_0088 subunit from n
   PAS_chr1-1_0088_subunit [nucleus] → PAS_chr1-1_0088_subunit [cytoplasm]

5698. Importing PAS_chr1-1_0179 into n
   PAS_chr1-1_0179_peptide [cytoplasm] → PAS_chr1-1_0179_peptide [nucleus]

5699. export PAS_chr1-1_0179 subunit from n
   PAS_chr1-1_0179_subunit [nucleus] → PAS_chr1-1_0179_subunit [cytoplasm]

5700. export PAS_chr1-1_0179 subunit from n
   PAS_chr1-1_0179_subunit [nucleus] → PAS_chr1-1_0179_subunit [cytoplasm]

5701. Importing PAS_chr1-1_0187 into n
   PAS_chr1-1_0187_peptide [cytoplasm] → PAS_chr1-1_0187_peptide [nucleus]

5702. export PAS_chr1-1_0187 subunit from n
   PAS_chr1-1_0187_subunit [nucleus] → PAS_chr1-1_0187_subunit [cytoplasm]

5703. export PAS_chr1-1_0187 subunit from n
   PAS_chr1-1_0187_subunit [nucleus] → PAS_chr1-1_0187_subunit [cytoplasm]

5704. Importing PAS_chr1-1_0291 into n
   PAS_chr1-1_0291_peptide [cytoplasm] → PAS_chr1-1_0291_peptide [nucleus]

5705. export PAS_chr1-1_0291 subunit from n
   PAS_chr1-1_0291_subunit [nucleus] → PAS_chr1-1_0291_subunit [cytoplasm]

5706. export PAS_chr1-1_0291 subunit from n
   PAS_chr1-1_0291_subunit [nucleus] → PAS_chr1-1_0291_subunit [cytoplasm]

5707. Importing PAS_chr1-1_0292 into n
   PAS_chr1-1_0292_peptide [cytoplasm] → PAS_chr1-1_0292_peptide [nucleus]

5708. export PAS_chr1-1_0292 subunit from n
   PAS_chr1-1_0292_subunit [nucleus] → PAS_chr1-1_0292_subunit [cytoplasm]

Subsystem: Transport